Model Exported from COBRA Toolbox (emilpaulitz/PCM): fatty acid synthesis
Organism: an organism or community that the file does not name
67 reactions and 23 genes.

- Adenosine 5-triphosphate + [FA0705] CoA 2:0 [Acetyl coenzyme A] + Bicarbonate + 0.658896 prot_G00525 + 0.473828 prot_G01502 + 0.2256 prot_G01559 + 0.513437 prot_P56765 -> Adenosine 5-diphosphate + Orthophosphate + H+, proton + [FA0705] CoA 3:1;O2 [Malonyl-Coenzyme A] in the chloroplast. A-CoA carboxylase (EC 6.4.1.2), encoded by ATSus_1_2G36970 and ATSus_1_5G23210 and ATSus_1_5G35610 and AtCg00500.
- [FA0706] 4:1(2E)-acp [But-2-enoyl-(acyl-carrier-protein)] + NADH + H+, proton + 0.104088 prot_G00610 -> [FA0706] 4:0-acp [Butyryl-(acyl-carrier-protein)] + NAD+ in the chloroplast. enoyl-(acyl carrier protein) reductase (EC 1.3.1.9), encoded by ATSus_1_2G13900.
- [FA0706] 4:0-acp [Butyryl-(acyl-carrier-protein)] + H+, proton + Malonyl-acyl-carrier-protein + 0.021103 prot_G01291 -> holo-[acyl-carrier-protein] + CO2, carbon dioxide + [FA0706] 6:1;O-acp [3-Oxohexanoyl-(acyl-carrier-protein)] in the chloroplast. ketoacyl-(ACP) synthase I (EC 2.3.1.41), encoded by ATSus_1_5G45410.
- [FA0705] CoA 3:1;O2 [Malonyl-Coenzyme A] + holo-[acyl-carrier-protein] + 0.00561551 prot_G00488 -> Malonyl-acyl-carrier-protein + CoA in the chloroplast. malonyl-CoA:[acyl-carrier-protein] S-malonyltransferase (EC 2.3.1.39, 2.3.1.85, 2.3.1.86, 2.3.1.-), encoded by ATSus_1_2G29300.
- [FA0705] CoA 2:0 [Acetyl coenzyme A] + H+, proton + Malonyl-acyl-carrier-protein + 0.352411 prot_G00374 -> [FA0706] 4:0-acp [Acetoacetyl-(acyl-carrier-protein)] + CO2, carbon dioxide + CoA in the chloroplast. ketoacyl-(ACP) synthase III (EC 2.3.1.180), encoded by ATSus_1_1G55280.
- [FA0706] 4:0-acp [Acetoacetyl-(acyl-carrier-protein)] + NADPH + H+, proton + 0.0223866 prot_G00131 -> NADP+ + [FA0706] 4:0;3OH-acp [(3R)-3-Hydroxybutanoyl-(acyl-carrier-protein)] in the chloroplast. 3-oxoacyl-(acyl-carrier-protein) reductase (EC 1.1.1.100), encoded by ATSus_1_1G32590.
- [FA0706] 4:0;3OH-acp [(3R)-3-Hydroxybutanoyl-(acyl-carrier-protein)] + 0.922723 prot_G00560 -> [FA0706] 4:1(2E)-acp [But-2-enoyl-(acyl-carrier-protein)] + H2O, water in the chloroplast. 3-hydroxyacyl-(acyl-carrier-protein) dehydratase (EC 4.2.1.59), encoded by ATSus_1_2G21890.
- H2O, water + [FA0706] 16:0-acp [Hexadecanoyl-[acyl-carrier-protein]] + 1.74689 prot_G00312 -> H+, proton + holo-[acyl-carrier-protein] + [FA0101] FA 16:0 in the chloroplast. acyl-ACP Thioesterase (EC 3.1.2.14), encoded by ATSus_1_1G17330.
- NADH + H+, proton + 0.104088 prot_G00610 + [FA0706] 6:1(2E)-acp [trans-Hex-2-enoyl-(acyl-carrier-protein)] -> [FA0706] 6:0-acp [Hexanoyl-(acyl-carrier-protein)] + NAD+ in the chloroplast. enoyl-(acyl carrier protein) reductase (EC 1.3.1.9), encoded by ATSus_1_2G13900.
- H+, proton + Malonyl-acyl-carrier-protein + [FA0706] 6:0-acp [Hexanoyl-(acyl-carrier-protein)] + 0.021103 prot_G01291 -> holo-[acyl-carrier-protein] + CO2, carbon dioxide + [FA0706] 8:1;O-acp [3-Oxooctanoyl-(acyl-carrier-protein)] in the chloroplast. ketoacyl-(ACP) synthase I (EC 2.3.1.41), encoded by ATSus_1_5G45410.
- H+, proton + holo-[acyl-carrier-protein] + Dodecanoic acid + 146.683 prot_Q42561 -> H2O, water + [FA0706] 12:0-acp [Lauroyl-(acyl-carrier-protein)] in the chloroplast. dodecanoyl-[acyl-carrier-protein] hydrolase (reversible) (EC 3.1.2.21), encoded by At3g25110.
- H2O, water + [FA0706] 16:0-acp [Hexadecanoyl-[acyl-carrier-protein]] + 1.56396 prot_G00780 -> H+, proton + holo-[acyl-carrier-protein] + [FA0101] FA 16:0 in the chloroplast. acyl-ACP Thioesterase (EC 3.1.2.14), encoded by ATSus_1_3G34240.
- NADH + H+, proton + 0.104088 prot_G00610 + [FA0706] 8:1(2E)-acp [trans-Oct-2-enoyl-(acyl-carrier-protein)] -> [FA0706] 8:0-acp [Octanoyl-(acyl-carrier-protein)] + NAD+ in the chloroplast. enoyl-(acyl carrier protein) reductase (EC 1.3.1.9), encoded by ATSus_1_2G13900.
- H+, proton + Malonyl-acyl-carrier-protein + [FA0706] 8:0-acp [Octanoyl-(acyl-carrier-protein)] + 0.021103 prot_G01291 -> holo-[acyl-carrier-protein] + CO2, carbon dioxide + [FA0706] 10:1;O-acp [3-Oxodecanoyl-(acyl-carrier-protein)] in the chloroplast. ketoacyl-(ACP) synthase I (EC 2.3.1.41), encoded by ATSus_1_5G45410.
- H+, proton + holo-[acyl-carrier-protein] + Dodecanoic acid + 3.57146 prot_Q9SV64 -> H2O, water + [FA0706] 12:0-acp [Lauroyl-(acyl-carrier-protein)] in the chloroplast. dodecanoyl-[acyl-carrier-protein] hydrolase (reversible) (EC 3.1.2.21), encoded by At4g13050.
- H2O, water + [FA0706] 18:0-acp [Stearoyl-(acyl-carrier-protein)] + 1.74689 prot_G00312 -> H+, proton + holo-[acyl-carrier-protein] + [FA0101] FA 18:0 in the chloroplast. acyl-ACP Thioesterase (EC 3.1.2.14), encoded by ATSus_1_1G17330.
- NADH + H+, proton + [FA0706] 10:1(2E)-acp [10:1(2E)-acp [trans-Dec-2-enoyl-(acyl-carrier-protein)]] + 0.104088 prot_G00610 -> [FA0706] 10:0-acp [Decanoyl-(acyl-carrier-protein)] + NAD+ in the chloroplast. enoyl-(acyl carrier protein) reductase (EC 1.3.1.9), encoded by ATSus_1_2G13900.
- H+, proton + Malonyl-acyl-carrier-protein + [FA0706] 10:0-acp [Decanoyl-(acyl-carrier-protein)] + 0.021103 prot_G01291 -> holo-[acyl-carrier-protein] + CO2, carbon dioxide + [FA0706] 12:1;O-acp [3-Oxododecanoyl-(acyl-carrier-protein)] in the chloroplast. ketoacyl-(ACP) synthase I (EC 2.3.1.41), encoded by ATSus_1_5G45410.
- holo-[acyl-carrier-protein] + Octanoic acid + 0.447505 prot_standard -> H2O, water + [FA0706] 8:0-acp [Octanoyl-(acyl-carrier-protein)] in the chloroplast. octanoyl-[acyl-carrier protein] hydrolase (reversible) (EC 3.1.2.21), no gene assigned.
- H2O, water + [FA0706] 18:0-acp [Stearoyl-(acyl-carrier-protein)] + 1.56396 prot_G00780 -> H+, proton + holo-[acyl-carrier-protein] + [FA0101] FA 18:0 in the chloroplast. acyl-ACP Thioesterase (EC 3.1.2.14), encoded by ATSus_1_3G34240.
- NADH + H+, proton + 0.104088 prot_G00610 + [FA0706] 12:1(2E)-acp [trans-Dodec-2-enoyl-(acyl-carrier-protein)] -> [FA0706] 12:0-acp [Lauroyl-(acyl-carrier-protein)] + NAD+ in the chloroplast. enoyl-(acyl carrier protein) reductase (EC 1.3.1.9), encoded by ATSus_1_2G13900.
- H+, proton + Malonyl-acyl-carrier-protein + [FA0706] 12:0-acp [Lauroyl-(acyl-carrier-protein)] + 0.021103 prot_G01291 -> holo-[acyl-carrier-protein] + CO2, carbon dioxide + [FA0706] 14:1;O-acp [3-Oxotetradecanoyl-(acyl-carrier-protein)] in the chloroplast. ketoacyl-(ACP) synthase I (EC 2.3.1.41), encoded by ATSus_1_5G45410.
- H+, proton + holo-[acyl-carrier-protein] + Decanoic acid + 0.447505 prot_standard -> H2O, water + [FA0706] 10:0-acp [Decanoyl-(acyl-carrier-protein)] in the chloroplast. decanoyl-[acyl-carrier protein] hydrolase (reversible) (EC 3.1.2.21), no gene assigned.
- H2O, water + [FA0706] 18:1(9Z)-acp [Oleoyl-(acyl-carrier-protein)] + 1.74689 prot_G00312 -> H+, proton + holo-[acyl-carrier-protein] + [FA0101] FA 18:1(9Z) in the chloroplast. acyl-ACP Thioesterase (EC 3.1.2.14), encoded by ATSus_1_1G17330.
- NADH + H+, proton + 0.104088 prot_G00610 + [FA0706] 14:1(2E)-acp [trans-Tetradec-2-enoyl-(acyl-carrier-protein)] -> [FA0706] 14:0-acp [Tetradecanoyl-(acyl-carrier-protein)] + NAD+ in the chloroplast. enoyl-(acyl carrier protein) reductase (EC 1.3.1.9), encoded by ATSus_1_2G13900.
- H+, proton + Malonyl-acyl-carrier-protein + [FA0706] 14:0-acp [Tetradecanoyl-(acyl-carrier-protein)] + 0.021103 prot_G01291 -> holo-[acyl-carrier-protein] + CO2, carbon dioxide + [FA0706] 16:1;O-acp [3-Oxohexadecanoyl-(acyl-carrier-protein)] in the chloroplast. ketoacyl-(ACP) synthase I (EC 2.3.1.41), encoded by ATSus_1_5G45410.
- NADPH + H+, proton + [FA0706] 16:1;O-acp [3-Oxohexadecanoyl-(acyl-carrier-protein)] + 0.0223866 prot_G00131 -> NADP+ + [FA0706] 16:0;O-acp [(3R)-3-Hydroxypalmitoyl-(acyl-carrier-protein)] in the chloroplast. 3-oxoacyl-(acyl-carrier-protein) reductase (EC 1.1.1.100), encoded by ATSus_1_1G32590.
- [FA0706] 16:0;O-acp [(3R)-3-Hydroxypalmitoyl-(acyl-carrier-protein)] + 0.922723 prot_G00560 -> H2O, water + [FA0706] 16:1(2E)-acp [trans-Hexadec-2-enoyl-(acyl-carrier-protein)] in the chloroplast. 3-hydroxyacyl-(acyl-carrier-protein) dehydratase (EC 4.2.1.59), encoded by ATSus_1_2G21890.
- H2O, water + [FA0706] 18:1(9Z)-acp [Oleoyl-(acyl-carrier-protein)] + 1.56396 prot_G00780 -> H+, proton + holo-[acyl-carrier-protein] + [FA0101] FA 18:1(9Z) in the chloroplast. acyl-ACP Thioesterase (EC 3.1.2.14), encoded by ATSus_1_3G34240.
- NADH + H+, proton + 0.104088 prot_G00610 + [FA0706] 16:1(2E)-acp [trans-Hexadec-2-enoyl-(acyl-carrier-protein)] -> [FA0706] 16:0-acp [Hexadecanoyl-[acyl-carrier-protein]] + NAD+ in the chloroplast. enoyl-(acyl carrier protein) reductase (EC 1.3.1.9), encoded by ATSus_1_2G13900.
- H+, proton + Malonyl-acyl-carrier-protein + [FA0706] 16:0-acp [Hexadecanoyl-[acyl-carrier-protein]] + 0.447505 prot_standard -> holo-[acyl-carrier-protein] + CO2, carbon dioxide + [FA0706] 18:1;O-acp [3-Oxostearoyl-(acyl-carrier-protein)] in the chloroplast. ketoacyl-(ACP) synthase II (EC 2.3.1.179), no gene assigned.
- NADPH + H+, proton + [FA0706] 18:1;O-acp [3-Oxostearoyl-(acyl-carrier-protein)] + 0.0223866 prot_G00131 -> NADP+ + [FA0706] 18:0;O-acp [(R)-3-Hydroxyoctadecanoyl-(acyl-carrier-protein)] in the chloroplast. 3-oxoacyl-(acyl-carrier-protein) reductase (EC 1.1.1.100), encoded by ATSus_1_1G32590.
- [FA0706] 18:0;O-acp [(R)-3-Hydroxyoctadecanoyl-(acyl-carrier-protein)] + 0.922723 prot_G00560 -> H2O, water + [FA0706] 18:1(2E)-acp [trans-Octadec-2-enoyl-(acyl-carrier-protein)] in the chloroplast. 3-hydroxyacyl-(acyl-carrier-protein) dehydratase (EC 4.2.1.59), encoded by ATSus_1_2G21890.
- H2O, water + [FA0706] 12:0-acp [Lauroyl-(acyl-carrier-protein)] + 0.00288514 prot_Q42561 -> H+, proton + holo-[acyl-carrier-protein] + Dodecanoic acid in the chloroplast. dodecanoyl-[acyl-carrier-protein] hydrolase (EC 3.1.2.21), encoded by At3g25110.
- NADH + H+, proton + 0.104088 prot_G00610 + [FA0706] 18:1(2E)-acp [trans-Octadec-2-enoyl-(acyl-carrier-protein)] -> [FA0706] 18:0-acp [Stearoyl-(acyl-carrier-protein)] + NAD+ in the chloroplast. enoyl-(acyl carrier protein) reductase (EC 1.3.1.9), encoded by ATSus_1_2G13900.
- O2, oxygen + 2 H+, proton + 2 Reduced ferredoxin + [FA0706] 18:0-acp [Stearoyl-(acyl-carrier-protein)] + 12.5921 prot_G00190 -> 2 H2O, water + 2 Oxidized ferredoxin + [FA0706] 18:1(9Z)-acp [Oleoyl-(acyl-carrier-protein)] in the chloroplast. stearoyl-(acyl-carrier-protein) 9-desaturase (EC 1.14.19.2), encoded by ATSus_1_1G42360.
- H2O, water + [FA0706] 12:0-acp [Lauroyl-(acyl-carrier-protein)] + 0.00298494 prot_Q9SV64 -> H+, proton + holo-[acyl-carrier-protein] + Dodecanoic acid in the chloroplast. dodecanoyl-[acyl-carrier-protein] hydrolase (EC 3.1.2.21), encoded by At4g13050.
- NADPH + H+, proton + [FA0706] 6:1;O-acp [3-Oxohexanoyl-(acyl-carrier-protein)] + 0.0223866 prot_G00131 -> NADP+ + [FA0706] 6:0;O-acp [(R)-3-Hydroxyhexanoyl-(acyl-carrier-protein)] in the chloroplast. 3-oxoacyl-(acyl-carrier-protein) reductase (EC 1.1.1.100), encoded by ATSus_1_1G32590.
- [FA0706] 6:0;O-acp [(R)-3-Hydroxyhexanoyl-(acyl-carrier-protein)] + 0.922723 prot_G00560 -> H2O, water + [FA0706] 6:1(2E)-acp [trans-Hex-2-enoyl-(acyl-carrier-protein)] in the chloroplast. 3-hydroxyacyl-(acyl-carrier-protein) dehydratase (EC 4.2.1.59), encoded by ATSus_1_2G21890.
- H2O, water + [FA0706] 8:0-acp [Octanoyl-(acyl-carrier-protein)] + 0.447505 prot_standard -> holo-[acyl-carrier-protein] + Octanoic acid in the chloroplast. octanoyl-[acyl-carrier protein] hydrolase (EC 3.1.2.21), no gene assigned.
- H2O, water + [FA0706] 10:0-acp [Decanoyl-(acyl-carrier-protein)] + 0.447505 prot_standard -> H+, proton + holo-[acyl-carrier-protein] + Decanoic acid in the chloroplast. decanoyl-[acyl-carrier protein] hydrolase (EC 3.1.2.21), no gene assigned.
- NADPH + H+, proton + [FA0706] 8:1;O-acp [3-Oxooctanoyl-(acyl-carrier-protein)] + 0.0223866 prot_G00131 -> NADP+ + [FA0706] 8:1;O-acp [(3R)-3-Hydroxyoctanoyl-(acyl-carrier-protein)] in the chloroplast. 3-oxoacyl-(acyl-carrier-protein) reductase (EC 1.1.1.100), encoded by ATSus_1_1G32590.
- [FA0706] 8:1;O-acp [(3R)-3-Hydroxyoctanoyl-(acyl-carrier-protein)] + 0.922723 prot_G00560 -> H2O, water + [FA0706] 8:1(2E)-acp [trans-Oct-2-enoyl-(acyl-carrier-protein)] in the chloroplast. 3-hydroxyacyl-(acyl-carrier-protein) dehydratase (EC 4.2.1.59), encoded by ATSus_1_2G21890.
- H2O, water + [FA0706] 14:0-acp [Tetradecanoyl-(acyl-carrier-protein)] + 1.8649 prot_Q42561 -> holo-[acyl-carrier-protein] + Tetradecanoic acid in the chloroplast. tetradecanoyl-[acyl-carrier protein] hydrolase (EC 3.1.2.14), encoded by At3g25110. Imported from aragem model, gpr from Uniprot
- H2O, water + [FA0706] 14:0-acp [Tetradecanoyl-(acyl-carrier-protein)] + 1.92941 prot_Q9SV64 -> holo-[acyl-carrier-protein] + Tetradecanoic acid in the chloroplast. tetradecanoyl-[acyl-carrier protein] hydrolase (EC 3.1.2.14), encoded by At4g13050. Imported from aragem model, gpr from Uniprot
- [FA0706] 8:1;O-acp [(3R)-3-Hydroxyoctanoyl-(acyl-carrier-protein)] + 0.918761 prot_G01223 -> H2O, water + [FA0706] 8:1(2E)-acp [trans-Oct-2-enoyl-(acyl-carrier-protein)] in the chloroplast. 3-hydroxyacyl-(acyl-carrier-protein) dehydratase (EC 4.2.1.59), encoded by ATSus_1_5G18440.
- NADPH + H+, proton + [FA0706] 10:1;O-acp [3-Oxodecanoyl-(acyl-carrier-protein)] + 0.0223866 prot_G00131 -> NADP+ + [FA0706] 10:0;O-acp [(R)-3-Hydroxydecanoyl-(acyl-carrier-protein)] in the chloroplast. 3-oxoacyl-(acyl-carrier-protein) reductase (EC 1.1.1.100), encoded by ATSus_1_1G32590.
- [FA0706] 10:0;O-acp [(R)-3-Hydroxydecanoyl-(acyl-carrier-protein)] + 0.922723 prot_G00560 -> H2O, water + [FA0706] 10:1(2E)-acp [10:1(2E)-acp [trans-Dec-2-enoyl-(acyl-carrier-protein)]] in the chloroplast. 3-hydroxyacyl-(acyl-carrier-protein) dehydratase (EC 4.2.1.59), encoded by ATSus_1_2G21890.
- [FA0706] 10:0;O-acp [(R)-3-Hydroxydecanoyl-(acyl-carrier-protein)] + 0.918761 prot_G01223 -> H2O, water + [FA0706] 10:1(2E)-acp [10:1(2E)-acp [trans-Dec-2-enoyl-(acyl-carrier-protein)]] in the chloroplast. 3-hydroxyacyl-(acyl-carrier-protein) dehydratase (EC 4.2.1.59), encoded by ATSus_1_5G18440.
- NADPH + H+, proton + [FA0706] 12:1;O-acp [3-Oxododecanoyl-(acyl-carrier-protein)] + 0.0223866 prot_G00131 -> NADP+ + [FA0706] 12:0;O-acp [(R)-3-Hydroxydodecanoyl-(acyl-carrier-protein)] in the chloroplast. 3-oxoacyl-(acyl-carrier-protein) reductase (EC 1.1.1.100), encoded by ATSus_1_1G32590.
- [FA0706] 12:0;O-acp [(R)-3-Hydroxydodecanoyl-(acyl-carrier-protein)] + 0.922723 prot_G00560 -> H2O, water + [FA0706] 12:1(2E)-acp [trans-Dodec-2-enoyl-(acyl-carrier-protein)] in the chloroplast. 3-hydroxyacyl-(acyl-carrier-protein) dehydratase (EC 4.2.1.59), encoded by ATSus_1_2G21890.
- [FA0706] 12:0;O-acp [(R)-3-Hydroxydodecanoyl-(acyl-carrier-protein)] + 0.918761 prot_G01223 -> H2O, water + [FA0706] 12:1(2E)-acp [trans-Dodec-2-enoyl-(acyl-carrier-protein)] in the chloroplast. 3-hydroxyacyl-(acyl-carrier-protein) dehydratase (EC 4.2.1.59), encoded by ATSus_1_5G18440.
- NADPH + H+, proton + [FA0706] 14:1;O-acp [3-Oxotetradecanoyl-(acyl-carrier-protein)] + 0.0223866 prot_G00131 -> NADP+ + [FA0706] 14:0;O-acp [(3R)-3-Hydroxytetradecanoyl-(acyl-carrier-protein)] in the chloroplast. 3-oxoacyl-(acyl-carrier-protein) reductase (EC 1.1.1.100), encoded by ATSus_1_1G32590.
- [FA0706] 14:0;O-acp [(3R)-3-Hydroxytetradecanoyl-(acyl-carrier-protein)] + 0.922723 prot_G00560 -> H2O, water + [FA0706] 14:1(2E)-acp [trans-Tetradec-2-enoyl-(acyl-carrier-protein)] in the chloroplast. 3-hydroxyacyl-(acyl-carrier-protein) dehydratase (EC 4.2.1.59), encoded by ATSus_1_2G21890.
- [FA0706] 14:0;O-acp [(3R)-3-Hydroxytetradecanoyl-(acyl-carrier-protein)] + 0.918761 prot_G01223 -> H2O, water + [FA0706] 14:1(2E)-acp [trans-Tetradec-2-enoyl-(acyl-carrier-protein)] in the chloroplast. 3-hydroxyacyl-(acyl-carrier-protein) dehydratase (EC 4.2.1.59), encoded by ATSus_1_5G18440.
- O2, oxygen + 2 H+, proton + 2 Reduced ferredoxin + [FA0706] 18:0-acp [Stearoyl-(acyl-carrier-protein)] + 13.0613 prot_G00598 -> 2 H2O, water + 2 Oxidized ferredoxin + [FA0706] 18:1(9Z)-acp [Oleoyl-(acyl-carrier-protein)] in the chloroplast. stearoyl-(acyl-carrier-protein) 9-desaturase (EC 1.14.19.2), encoded by ATSus_1_2G42660.
- O2, oxygen + 2 H+, proton + 2 Reduced ferredoxin + [FA0706] 18:0-acp [Stearoyl-(acyl-carrier-protein)] + 13.5112 prot_G00910 -> 2 H2O, water + 2 Oxidized ferredoxin + [FA0706] 18:1(9Z)-acp [Oleoyl-(acyl-carrier-protein)] in the chloroplast. stearoyl-(acyl-carrier-protein) 9-desaturase (EC 1.14.19.2), encoded by ATSus_1_3G11680.
- O2, oxygen + 2 H+, proton + 2 Reduced ferredoxin + [FA0706] 18:0-acp [Stearoyl-(acyl-carrier-protein)] + 13.1341 prot_G00680 -> 2 H2O, water + 2 Oxidized ferredoxin + [FA0706] 18:1(9Z)-acp [Oleoyl-(acyl-carrier-protein)] in the chloroplast. stearoyl-(acyl-carrier-protein) 9-desaturase (EC 1.14.19.2), encoded by ATSus_1_3G11690.
- O2, oxygen + 2 H+, proton + 2 Reduced ferredoxin + [FA0706] 18:0-acp [Stearoyl-(acyl-carrier-protein)] + 12.9675 prot_G00920 -> 2 H2O, water + 2 Oxidized ferredoxin + [FA0706] 18:1(9Z)-acp [Oleoyl-(acyl-carrier-protein)] in the chloroplast. stearoyl-(acyl-carrier-protein) 9-desaturase (EC 1.14.19.2), encoded by ATSus_1_3G11700.
- O2, oxygen + 2 H+, proton + 2 Reduced ferredoxin + [FA0706] 18:0-acp [Stearoyl-(acyl-carrier-protein)] + 13.1212 prot_G01518 -> 2 H2O, water + 2 Oxidized ferredoxin + [FA0706] 18:1(9Z)-acp [Oleoyl-(acyl-carrier-protein)] in the chloroplast. stearoyl-(acyl-carrier-protein) 9-desaturase (EC 1.14.19.2), encoded by ATSus_1_5G23900.
- O2, oxygen + 2 H+, proton + 2 Reduced ferredoxin + [FA0706] 18:0-acp [Stearoyl-(acyl-carrier-protein)] + 12.9512 prot_G01444 -> 2 H2O, water + 2 Oxidized ferredoxin + [FA0706] 18:1(9Z)-acp [Oleoyl-(acyl-carrier-protein)] in the chloroplast. stearoyl-(acyl-carrier-protein) 9-desaturase (EC 1.14.19.2), encoded by ATSus_1_5G23910.
- [FA0706] 6:0;O-acp [(R)-3-Hydroxyhexanoyl-(acyl-carrier-protein)] + 0.918761 prot_G01223 -> H2O, water + [FA0706] 6:1(2E)-acp [trans-Hex-2-enoyl-(acyl-carrier-protein)] in the chloroplast. 3-hydroxyacyl-(acyl-carrier-protein) dehydratase (EC 4.2.1.59), encoded by ATSus_1_5G18440.
- [FA0706] 18:0;O-acp [(R)-3-Hydroxyoctadecanoyl-(acyl-carrier-protein)] + 0.918761 prot_G01223 -> H2O, water + [FA0706] 18:1(2E)-acp [trans-Octadec-2-enoyl-(acyl-carrier-protein)] in the chloroplast. 3-hydroxyacyl-(acyl-carrier-protein) dehydratase (EC 4.2.1.59), encoded by ATSus_1_5G18440.
- [FA0706] 16:0;O-acp [(3R)-3-Hydroxypalmitoyl-(acyl-carrier-protein)] + 0.918761 prot_G01223 -> H2O, water + [FA0706] 16:1(2E)-acp [trans-Hexadec-2-enoyl-(acyl-carrier-protein)] in the chloroplast. 3-hydroxyacyl-(acyl-carrier-protein) dehydratase (EC 4.2.1.59), encoded by ATSus_1_5G18440.
- [FA0706] 4:0;3OH-acp [(3R)-3-Hydroxybutanoyl-(acyl-carrier-protein)] + 0.918761 prot_G01223 -> [FA0706] 4:1(2E)-acp [But-2-enoyl-(acyl-carrier-protein)] + H2O, water in the chloroplast. 3-hydroxyacyl-(acyl-carrier-protein) dehydratase (EC 4.2.1.59), encoded by ATSus_1_5G18440.
- Malonyl-acyl-carrier-protein + CoA + 0.00561551 prot_G00488 -> [FA0705] CoA 3:1;O2 [Malonyl-Coenzyme A] + holo-[acyl-carrier-protein] in the chloroplast. malonyl-CoA:[acyl-carrier-protein] S-malonyltransferase (reversible) (EC 2.3.1.39, 2.3.1.85, 2.3.1.86, 2.3.1.-), encoded by ATSus_1_2G29300.
- Adenosine 5-triphosphate + [FA0705] CoA 2:0 [Acetyl coenzyme A] + Bicarbonate + 0.658896 prot_G00525 + 0.241694 prot_G01474 + 0.473828 prot_G01502 + 0.513437 prot_P56765 -> Adenosine 5-diphosphate + Orthophosphate + H+, proton + [FA0705] CoA 3:1;O2 [Malonyl-Coenzyme A] in the chloroplast. A-CoA carboxylase (EC 6.4.1.2), encoded by ATSus_1_2G36970 and ATSus_1_5G24050 and ATSus_1_5G35610 and AtCg00500.

Genes: ATSus_1_2G36970, ATSus_1_5G23210, ATSus_1_5G35610, AtCg00500, ATSus_1_5G24050, ATSus_1_2G13900, ATSus_1_1G17330, ATSus_1_3G34240, ATSus_1_2G21890, ATSus_1_5G18440, ATSus_1_1G32590, ATSus_1_1G55280, ATSus_1_5G45410, ATSus_1_2G29300, At3g25110, At4g13050, ATSus_1_1G42360, ATSus_1_2G42660, ATSus_1_3G11680, ATSus_1_3G11690, ATSus_1_3G11700, ATSus_1_5G23900, ATSus_1_5G23910